A KEGG organism pathway
Organism: Phototrophicus methaneseepsis (Prokaryotes > Bacteria > Chloroflexota > Phototrophicus)
Derived from the reference map by orthology, which does not show that the pathway is active here.

Reactions:
  Adenylyl sulfate => 3'-Phosphoadenylyl sulfate. ATP + Adenylyl sulfate <=> ADP + 3'-Phosphoadenylyl sulfate (R00509, EC 2.7.1.25). Catalysed by adenylylsulfate kinase: cysC (G4Y79_06930).
  3'-Phosphoadenylyl sulfate => Sulfite. Thioredoxin + 3'-Phosphoadenylyl sulfate <=> Thioredoxin disulfide + Sulfite + Adenosine 3',5'-bisphosphate (R02021, EC 1.8.4.8). Catalysed by phosphoadenosine phosphosulfate reductase: G4Y79_01190, G4Y79_06925.
  Sulfite => Hydrogen sulfide. Hydrogen sulfide + 3 NADP+ + 3 H2O <=> Sulfite + 3 NADPH + 3 H+ (R00858, EC 1.8.1.2). Catalysed by sulfite reductase (NADPH) flavoprotein alpha-component: G4Y79_05285.
  Hydrogen sulfide => L-Cysteine. O-Acetyl-L-serine + Hydrogen sulfide <=> L-Cysteine + Acetate (R00897, EC 2.5.1.47). Catalysed by cysteine synthase: cysK (G4Y79_07260).

Other genes on the map:
  G4Y79_12395: DoxX family membrane protein [K16937; EC 1.8.5.2]

This pathway is Sulfur cycle - Phototrophicus methaneseepsis.
KEGG pathway pmet01320
Class: Pathway map

Modules complete in this genome:
  Cysteine biosynthesis, serine => cysteine (M00021)
